Gut microbiome atlas model msp_0063: Lysine degradation
Organism: Bacteroides clarus (metagenomic species pangenome msp_0063)
4 reactions.
The model file names no subsystems; reactions are grouped by the subsystem or pathway that their identifiers have in BiGG, VMH, KEGG or MetaCyc, so a group may be only a fragment of its pathway.

1. Butanoyl-CoA:acetoacetate CoA-transferase, EC 2.8.3.9
   Butyryl-CoA + Acetoacetate <=> Butyrate + Acetoacetyl-CoA  (cytosol)

2. 4-Trimethylammoniobutanal:NAD+ 1-oxidoreductase, EC 1.2.1.3, 1.2.1.47
   H2O + NAD + 4-Trimethylammoniobutanal => NADH + 2 H+ + gamma-butyrobetaine  (cytosol)

3. 5,10-Methylenetetrahydrofolate:glycine hydroxymethyltransferase, EC 2.1.2.1, 4.1.2.-
   Glycine + 4-Trimethylammoniobutanal <=> 3-Hydroxy-N6,N6,N6-trimethyl-L-lysine  (cytosol)

4. D-Lysine:2-oxocarboxylate aminotransferase, EC 2.6.1.21
   D-Lysine + 2-Oxo acid <=> H+ + 2-Oxo-6-aminocaproate + D-Amino acid  (cytosol)